The Consensus Genome-Scale Metabolic Model of Yeast (hongzhonglu/digital_cell_course): Vitamin b6 metabolism
Organism: Saccharomyces cerevisiae S288C
7 reactions and 4 genes.

1. 4-hydroxy-L-threonine synthase (r_0069), EC 4.2.3.1
   4-(phosphonooxy)-L-threonine + H2O -> 4-hydroxy-L-threonine + phosphate  (cytoplasm)
   Genes: THR4 [YCR053W]
   Evidence: PMID 8082795

2. pyridoxamine 5'-phosphate oxidase (r_0954), EC 1.4.3.5
   H2O + oxygen + pyridoxamine 5'-phosphate -> ammonium + hydrogen peroxide + pyridoxal 5'-phosphate  (cytoplasm)
   Genes: PDX3 [YBR035C]

3. D-ribose 5-phosphate,D-glyceraldehyde 3-phosphate pyridoxal 5-phosphate-lyase (glutamine-hydrolyzing) (r_4211), EC 4.3.3.6, 3.5.1.2
   glyceraldehyde 3-phosphate + L-glutamine + aldehydo-D-ribose 5-phosphate <-> H+ + 3 H2O + L-glutamate + phosphate + pyridoxal 5'-phosphate  (cytoplasm)
   Genes: SNO3 [YFL060C] or SNO2 [YNL334C]
   Note: added after new annotation (PR #142) | MetaNetX ID curated (PR #220)

4. pyridoxine 5'-phosphate oxidase (r_0955), EC 1.4.3.5
   oxygen + pyridoxine 5'-phosphate -> hydrogen peroxide + pyridoxal 5'-phosphate  (cytoplasm)
   Genes: PDX3 [YBR035C]
   Note: rxnDirection curated (PR #227)

5. pyridoxine oxidase (r_0956), EC 1.4.3.5
   oxygen + pyridoxine -> hydrogen peroxide + pyridoxal  (cytoplasm)
   Genes: PDX3 [YBR035C]

6. pyridoxal oxidase (r_0953), EC 1.4.3.5
   ammonium + 2 H2O + 0.5 oxygen + pyridoxal -> 2 hydrogen peroxide + pyridoxamine  (cytoplasm)
   Genes: PDX3 [YBR035C]

7. pyridoxamine phosphatase (r_2027)
   H2O + pyridoxamine 5'-phosphate -> phosphate + pyridoxamine  (cytoplasm)